Pathway: Galactose metabolism - Borreliella garinii SZ
KEGG pathway bgs00052
Organism: Borreliella garinii SZ (Prokaryotes > Bacteria > Spirochaetota > Borreliella)
Genes are placed on KEGG's reference pathway by orthology. The organism may not use every step.
Class: Metabolism > Carbohydrate metabolism

[Reactions]
  D-Tagatose 6-phosphate <=> D-Tagatose 1,6-bisphosphate. D-Tagatose 6-phosphate + ATP <=> D-Tagatose 1,6-bisphosphate + ADP (R03236, EC 2.7.1.11). Catalysed by 6-phosphofructokinase 1: X921_00600.
  D-Tagatose 6-phosphate <=> D-Tagatose 1,6-bisphosphate. CTP + D-Tagatose 6-phosphate <=> CDP + D-Tagatose 1,6-bisphosphate (R03237, EC 2.7.1.11). Catalysed by 6-phosphofructokinase 1: X921_00600.
  D-Tagatose 6-phosphate <=> D-Tagatose 1,6-bisphosphate. UTP + D-Tagatose 6-phosphate <=> UDP + D-Tagatose 1,6-bisphosphate (R03238, EC 2.7.1.11). Catalysed by 6-phosphofructokinase 1: X921_00600.
  D-Tagatose 6-phosphate <=> D-Tagatose 1,6-bisphosphate. ITP + D-Tagatose 6-phosphate <=> IDP + D-Tagatose 1,6-bisphosphate (R03239, EC 2.7.1.11). Catalysed by 6-phosphofructokinase 1: X921_00600.
  D-Glucose 1-phosphate <=> UDP-glucose. UTP + D-Glucose 1-phosphate <=> Diphosphate + UDP-glucose (R00289, EC 2.7.7.9). Catalysed by UTP--glucose-1-phosphate uridylyltransferase: X921_03280, X921_04295.
  D-Glucose 1-phosphate <=> alpha-D-Glucose 6-phosphate (R00959, EC 5.4.2.2). Catalysed by phosphoglucomutase: X921_04290.
